One subsystem of SRR9220737.asm1 (Gibbons-Lab/2021_microbiome_course_data), a genome-scale metabolic model of an organism or community that the file does not name: 6 reactions and 2 genes.
The model file names no subsystems; reactions are grouped by the subsystem or pathway that their identifiers have in BiGG, VMH, KEGG or MetaCyc, so a group may be only a fragment of its pathway.

1. Iron transport from ferric dicitrate via ABC system  periplasm
   ATP [cytosol] + Fe(III)dicitrate [periplasm] + H2O [cytosol] -> ADP [cytosol] + Fe(III)dicitrate [cytosol] + H+ [cytosol] + Phosphate [cytosol]
   Genes: k141_4_56

2. Ferric dicitrate chelation
   2 Citrate + Iron (Fe3+) <-> Fe(III)dicitrate  (cytosol)
   Genes: none (spontaneous)

3. Ferrypioverdine  Pputida specific  Ton dependent transport
   Ferrypyoverdine P putida KT2440 specific [extracellular space] + H+ [periplasm] -> Ferrypyoverdine P putida KT2440 specific [periplasm] + H+ [cytosol]

4. Ferrypyoverdine  dissociation reduction  Pputida specific
   2 Ferrypyoverdine P putida KT2440 specific + Reduced pyrroloquinoline-quinone <-> 2 Fe2+ + 2 H+ + Pyrroloquinoline-quinone + 2 Pyoverdine P putida specific  (periplasm)

5. Pyoverdine export system
   ATP [cytosol] + H2O [cytosol] + Pyoverdine P putida specific [periplasm] -> ADP [cytosol] + H+ [cytosol] + Phosphate [cytosol] + Pyoverdine P putida specific [extracellular space]
   Genes: k141_33_18

6. Ferripyoverdine complex formation  P putida KT2440 specific
   Iron (Fe3+) + Pyoverdine P putida specific <-> Ferrypyoverdine P putida KT2440 specific  (extracellular space)
   Genes: none (spontaneous)

Subsystem: Iron uptake and metabolism